A KEGG organism pathway
Organism: Rickettsia canadensis McKiel (Prokaryotes > Bacteria > Alphaproteobacteria > Rickettsia)
Genes are placed on KEGG's reference pathway by orthology. The organism may not use every step.

Reaction sequence 1:
(1) UDP => dUDP. dUDP + Thioredoxin disulfide + H2O <=> Thioredoxin + UDP (R02018, EC 1.17.4.1). Catalysed by ribonucleoside-diphosphate reductase alpha chain: A1E_02970; ribonucleoside-diphosphate reductase beta chain: nrdF (A1E_02965).
(2) dUDP <=> dUTP. ATP + dUDP <=> ADP + dUTP (R02331, EC 2.7.4.6). Catalysed by nucleoside-diphosphate kinase: ndk (A1E_00260).
(3) dUTP => dUMP. dUTP + H2O <=> dUMP + Diphosphate (R02100, EC 3.6.1.23). Catalysed by dUTP diphosphatase: A1E_03390.
(4) dUMP => dTMP. 5,10-Methylenetetrahydrofolate + dUMP + NADPH + H+ <=> Tetrahydrofolate + dTMP + NADP+ (R06613, EC 2.1.1.148). Catalysed by thymidylate synthase (FAD): A1E_04060.
(5) dTMP => dTDP. ATP + dTMP <=> ADP + dTDP (R02094, EC 2.7.4.9). Catalysed by dTMP kinase: A1E_04545.
(6) dTDP <=> dTTP. ATP + dTDP <=> ADP + dTTP (R02093, EC 2.7.4.6). Catalysed by nucleoside-diphosphate kinase: ndk.

Reaction sequence 2:
(1) ADP => dADP. dADP + Thioredoxin disulfide + H2O <=> Thioredoxin + ADP (R02017, EC 1.17.4.1). Catalysed by ribonucleoside-diphosphate reductase alpha chain: A1E_02970; ribonucleoside-diphosphate reductase beta chain: nrdF.
(2) dADP => dATP. ATP + dADP <=> ADP + dATP (R01137, EC 2.7.4.6). Catalysed by nucleoside-diphosphate kinase: ndk.
(3) New starting compound: GDP => dGDP. dGDP + Thioredoxin disulfide + H2O <=> GDP + Thioredoxin (R02019, EC 1.17.4.1). Catalysed by ribonucleoside-diphosphate reductase alpha chain: A1E_02970; ribonucleoside-diphosphate reductase beta chain: nrdF.
(4) dGDP => dGTP. ATP + dGDP <=> ADP + dGTP (R01857, EC 2.7.4.6). Catalysed by nucleoside-diphosphate kinase: ndk.
(5) New starting compound: CDP => dCDP. dCDP + Thioredoxin disulfide + H2O <=> Thioredoxin + CDP (R02024, EC 1.17.4.1). Catalysed by ribonucleoside-diphosphate reductase alpha chain: A1E_02970; ribonucleoside-diphosphate reductase beta chain: nrdF.
(6) dCDP <=> dCTP. ATP + dCDP <=> ADP + dCTP (R02326, EC 2.7.4.6). Catalysed by nucleoside-diphosphate kinase: ndk.
(7) New starting compound: UDP => dUDP. Reaction R02018 (A1E_02970, nrdF), as in step 1 of reaction sequence 1.
(8) dUDP <=> dUTP. Reaction R02331 (ndk), as in step 2 of reaction sequence 1.

Reaction sequence 3 (genes listed for only part of it):
(1) UMP <=> UDP. ATP + UMP <=> ADP + UDP (R00158, EC 2.7.4.22). Catalysed by uridylate kinase: pyrH (A1E_00795).
(2) UDP <=> UTP. ATP + UDP <=> ADP + UTP (R00156, EC 2.7.4.6). Catalysed by nucleoside-diphosphate kinase: ndk.
(3) UTP => CTP. Reaction R00571 or R00573. No gene is listed for this step.
(4) CTP <=> CDP. ATP + CDP <=> ADP + CTP (R00570, EC 2.7.4.6). Catalysed by nucleoside-diphosphate kinase: ndk.

Further reactions:
- dUMP => dUDP. ATP + dUMP <=> ADP + dUDP (R02098, EC 2.7.4.9). Catalysed by dTMP kinase: A1E_04545.
- dTTP => dTMP. dTTP + H2O <=> dTMP + Diphosphate (R11323, EC 3.6.1.-). Catalysed by nucleoside triphosphate pyrophosphatase: A1E_05240.
- UTP => UMP. UTP + H2O <=> UMP + Diphosphate (R00662, EC 3.6.1.-). Catalysed by nucleoside triphosphate pyrophosphatase: A1E_05240.
- CTP => CMP. CTP + H2O <=> CMP + Diphosphate (R00515, EC 3.6.1.-). Catalysed by nucleoside triphosphate pyrophosphatase: A1E_05240.
- CMP <=> CDP. ATP + CMP <=> ADP + CDP (R00512, EC 2.7.4.25). Catalysed by CMP/dCMP kinase: A1E_02580.
- dCMP <=> dCDP. ATP + dCMP <=> ADP + dCDP (R01665, EC 2.7.4.25). Catalysed by CMP/dCMP kinase: A1E_02580.
- 2'-Deoxy-5-hydroxymethylcytidine-5'-diphosphate => 2'-Deoxy-5-hydroxymethylcytidine-5'-triphosphate. 2'-Deoxy-5-hydroxymethylcytidine-5'-diphosphate + ATP <=> 2'-Deoxy-5-hydroxymethylcytidine-5'-triphosphate + ADP (R00139, EC 2.7.4.6). Catalysed by nucleoside-diphosphate kinase: ndk.
- dCTP => dUTP. dCTP + H2O <=> dUTP + Ammonia (R02325, EC 3.5.4.13). Catalysed by dCTP deaminase: dcd (A1E_00330).

Name of this pathway: Pyrimidine metabolism - Rickettsia canadensis McKiel
KEGG pathway rcm00240
Class: Metabolism > Nucleotide metabolism

Modules complete in this genome:
- Deoxyribonucleotide biosynthesis, ADP/GDP/CDP/UDP => dATP/dGTP/dCTP/dUTP (M00053)
- Pyrimidine deoxyribonucleotide biosynthesis, UDP => dTTP (M00938)
